# Galactose metabolism - Halomicrobium mukohataei JP60
KEGG pathway halz00052
Organism: Halomicrobium mukohataei JP60 (Prokaryotes > Archaea > Methanobacteriota > Halomicrobium)
Projected from a reference pathway through KEGG orthologs, so not all of it need apply to this organism.
Class: Metabolism > Carbohydrate metabolism

## Reactions
UDP-alpha-D-galactose <=> UDP-glucose. UDP-glucose <=> UDP-alpha-D-galactose (R00291, EC 5.1.3.2). Catalysed by UDP-glucose 4-epimerase: E5139_06595, E5139_13320.
D-Galactonate => 2-Dehydro-3-deoxy-D-galactonate. D-Galactonate <=> 2-Dehydro-3-deoxy-D-galactonate + H2O (R03033, EC 4.2.1.140, 4.2.1.6). Catalysed by galactonate dehydratase: dgoD (E5139_03790), dgoD (E5139_03890), dgoD (E5139_03900); gluconate/galactonate dehydratase: E5139_04890, E5139_14415.
2-Dehydro-3-deoxy-6-phospho-D-galactonate => D-Glyceraldehyde 3-phosphate. 2-Dehydro-3-deoxy-6-phospho-D-galactonate <=> Pyruvate + D-Glyceraldehyde 3-phosphate (R01064, EC 4.1.2.55). Catalysed by 2-dehydro-3-deoxy-phosphogluconate/2-dehydro-3-deoxy-6-phosphogalactonate aldolase: eda (E5139_09315).
Lactose => alpha-D-Glucose + D-Galactose. Lactose + H2O <=> alpha-D-Glucose + D-Galactose (R01678, EC 3.2.1.23). Catalysed by beta-galactosidase: E5139_16015.
alpha-D-Glucose <=> alpha-D-Glucose 6-phosphate. ATP + alpha-D-Glucose <=> ADP + alpha-D-Glucose 6-phosphate (R01786, EC 2.7.1.2). Catalysed by glucokinase: E5139_13425, E5139_15695.
Galactan => D-Galactose. Galactan + H2O <=> D-Galactose + Galactan (R01105, EC 3.2.1.23). Catalysed by beta-galactosidase: E5139_16015.
Sucrose => D-Glucose + D-Fructose. Sucrose + H2O <=> D-Fructose + D-Glucose (R00801, EC 3.2.1.10, 3.2.1.26). Catalysed by oligo-1,6-glucosidase: E5139_03575, E5139_03580, E5139_14445; beta-fructofuranosidase: E5139_12810.
Raffinose => Melibiose. Raffinose + H2O <=> Melibiose + D-Fructose (R02410, EC 3.2.1.26). Catalysed by beta-fructofuranosidase: E5139_12810.
Stachyose => D-Gal alpha 1->6D-Gal alpha 1->6D-Glucose. Stachyose + H2O <=> D-Gal alpha 1->6D-Gal alpha 1->6D-Glucose + D-Fructose (R03635, EC 3.2.1.26). Catalysed by beta-fructofuranosidase: E5139_12810.
D-Glucose 1-phosphate <=> alpha-D-Glucose 6-phosphate (R00959, EC 5.4.2.2). Catalysed by phosphomannomutase / phosphoglucomutase: glmM (E5139_07440).

## Other genes on the map
E5139_05170: sugar kinase [K28886; EC 2.7.1.178, 2.7.1.58]
E5139_15685: sugar kinase [K28886; EC 2.7.1.178, 2.7.1.58]

## Modules complete in this genome
Galactonate degradation, De Ley-Doudoroff pathway, galactonate => glycerate-3P (M00552)
